filtered-Reactions.tbl (DriesClose/Validation-PaRMMoSaHN): 2'-deoxy-alpha-D-ribose 1-phosphate degradation
Organism: an organism or community that the file does not name
4 reactions and 2 genes.

1. D-Ribose 1,5-phosphomutase (rxn00778_c0), EC 5.4.2.7, 2.7.5.6
   Ribose 1-phosphate <=> ribose-5-phosphate  (cytosol)
   Genes: EABAIN_05320
   MetaNetX MNXR106810

2. 2-Deoxy-D-ribose 1-phosphate 1,5-phosphomutase (rxn01986_c0), EC 5.4.2.7, 2.7.5.6
   deoxyribose-1-phosphate <=> deoxyribose-5-phosphate  (cytosol)
   Genes: EABAIN_05320
   KEGG R02749; MetaNetX MNXR103116

3. 2-deoxy-D-ribose-5-phosphate acetaldehyde-lyase (D-glyceraldehyde-3-phosphate-forming) (rxn00784_c0), EC 4.1.2.4
   deoxyribose-5-phosphate <=> Acetaldehyde + Glyceraldehyde3-phosphate  (cytosol)
   Genes: EABAIN_07425
   KEGG R01066; MetaNetX MNXR97787

4. D-Ribose 1,5-phosphomutase (rxn15115_c0), EC 5.4.2.7, 2.7.5.6
   Ribose 1-phosphate <=> alpha-D-Ribose 5-phosphate  (cytosol)
   Genes: EABAIN_05320

Genes: EABAIN_05320, EABAIN_07425